Escherichia_27 (cgj-tang/MAMBO_MCMC_run): Reactions with no subsystem (part 2 of 3)
Organism: an organism or community that the file does not name
443 reactions and 261 genes.

144. isoheptadecanoyl-1-acylglycerol-3-phosphate O-acyltransferase (rxn10214_c0), EC 2.3.1.51
   fa11coa + 1-isoheptadecanoyl-sn-glycerol 3-phosphate => CoA + 1,2-diisoheptadecanoyl-sn-glycerol 3-phosphate  (cytosol_0)
   Genes: kb|g.3210.peg.3178

145. isoheptadecanoyl-Diacylglycerol kinase (rxn10253_c0), EC 2.7.1.107
   ATP + 1,2-Diisoheptadecanoyl-sn-glycerol <=> ADP + 1,2-diisoheptadecanoyl-sn-glycerol 3-phosphate  (cytosol_0)
   Genes: kb|g.3210.peg.1707

146. isoheptadecanoyl-phosphatidate cytidylyltransferase (rxn10220_c0), EC 2.7.7.41
   CTP + 1,2-diisoheptadecanoyl-sn-glycerol 3-phosphate <=> PPi + CDP-1,2-diisoheptadecanoylglycerol  (cytosol_0)
   Genes: kb|g.3210.peg.3857

147. isoheptadecanoyl-CDPdiacylglycerol-serine O-phosphatidyltransferase (rxn10226_c0), EC 2.7.8.8
   L-Serine + CDP-1,2-diisoheptadecanoylglycerol => CMP + H+ + Diisoheptadecanoylphosphatidylserine  (cytosol_0)
   Genes: kb|g.3210.peg.4075

148. isoheptadecanoyl-phosphatidylserine decarboxylase (rxn10232_c0), EC 4.1.1.65
   2 H+ + Diisoheptadecanoylphosphatidylserine <=> CO2 + Diisoheptadecanoylphosphatidylethanolamine  (cytosol_0)
   Genes: kb|g.3210.peg.989

149. isoheptadecanoyl-glycerol-3-phosphate O-acyltransferase (rxn10205_c0), EC 2.3.1.15
   Glycerol-3-phosphate + fa11coa => CoA + 1-isoheptadecanoyl-sn-glycerol 3-phosphate  (cytosol_0)
   Genes: ((kb|g.3210.peg.3235) and (kb|g.3210.peg.4078)) or (kb|g.3210.peg.1728)

150. 4-methyl-3-oxo-hexanoyl-ACP:NADP+ oxidoreductase (rxn05360_c0), EC 1.1.1.0
   NADPH + H+ + 4-methyl-3-oxo-hexanoyl-ACP <=> NADP + 4-methyl-3-hydroxy-hexanoyl-ACP  (cytosol_0)
   Genes: (kb|g.3210.peg.4193) or (kb|g.3210.peg.834)

151. 4-methyl-3-hydroxy-hexanoyl-ACP hydro-lyase (rxn05361_c0), EC 4.2.1.0
   4-methyl-3-hydroxy-hexanoyl-ACP <=> H2O + 4-methyl-trans-hex-2-enoyl-ACP  (cytosol_0)
   Genes: kb|g.3210.peg.3434

152. 4-methyl-trans-hex-2-enoyl-ACP:NAD+ oxidoreductase (A-specific) (rxn05433_c0), EC 1.3.1.0
   NADH + H+ + 4-methyl-trans-hex-2-enoyl-ACP => NAD + 4-methyl-hexanoyl-ACP  (cytosol_0)
   Genes: kb|g.3210.peg.913

153. 4-methyl-hexanoyl-ACP:malonyl-[acyl-carrier-protein] C-acyltransferase (decarboxylating) (rxn05363_c0), EC 2.3.1.0
   H+ + Malonyl-acyl-carrierprotein- + 4-methyl-hexanoyl-ACP => CO2 + ACP + 6-methyl-3-oxo-octanoyl-ACP  (cytosol_0)
   Genes: (kb|g.3210.peg.4024) and (kb|g.3210.peg.4248)

154. 6-methyl-3-oxo-octanoyl-ACP:NADP+ oxidoreductase (rxn05364_c0), EC 1.1.1.0
   NADPH + H+ + 6-methyl-3-oxo-octanoyl-ACP <=> NADP + 6-methyl-3-hydroxy-octanoyl-ACP  (cytosol_0)
   Genes: (kb|g.3210.peg.4193) or (kb|g.3210.peg.834)

155. 6-methyl-3-hydroxy-octanoyl-ACP hydro-lyase (rxn05365_c0), EC 4.2.1.0
   6-methyl-3-hydroxy-octanoyl-ACP <=> H2O + 6-methyl-trans-oct-2-enoyl-ACP  (cytosol_0)
   Genes: kb|g.3210.peg.3434

156. 6-methyl-trans-oct-2-enoyl-ACP:NAD+ oxidoreductase (A-specific) (rxn05434_c0), EC 1.3.1.0
   NADH + H+ + 6-methyl-trans-oct-2-enoyl-ACP => NAD + 6-methyl-octanoyl-ACP  (cytosol_0)
   Genes: kb|g.3210.peg.913

157. 6-methyl-octanoyl-ACP:malonyl-[acyl-carrier-protein] C-acyltransferase (decarboxylating) (rxn05367_c0), EC 2.3.1.0
   H+ + Malonyl-acyl-carrierprotein- + 6-methyl-octanoyl-ACP => CO2 + ACP + 8-methyl-3-oxo-decanoyl-ACP  (cytosol_0)
   Genes: (kb|g.3210.peg.4024) and (kb|g.3210.peg.4248)

158. 8-methyl-3-oxo-decanoyl-ACP:NADP+ oxidoreductase (rxn05368_c0), EC 1.1.1.0
   NADPH + H+ + 8-methyl-3-oxo-decanoyl-ACP <=> NADP + 8-methyl-3-hydroxy-decanoyl-ACP  (cytosol_0)
   Genes: (kb|g.3210.peg.4193) or (kb|g.3210.peg.834)

159. 8-methyl-3-hydroxy-decanoyl-ACP hydro-lyase (rxn05369_c0), EC 4.2.1.0
   8-methyl-3-hydroxy-decanoyl-ACP <=> H2O + 8-methyl-trans-dec-2-enoyl-ACP  (cytosol_0)
   Genes: kb|g.3210.peg.3434

160. 8-methyl-trans-dec-2-enoyl-ACP:NAD+ oxidoreductase (A-specific) (rxn05435_c0), EC 1.3.1.0
   NADH + H+ + 8-methyl-trans-dec-2-enoyl-ACP => NAD + 8-methyl-decanoyl-ACP  (cytosol_0)
   Genes: kb|g.3210.peg.913

161. 8-methyl-decanoyl-ACP:malonyl-[acyl-carrier-protein] C-acyltransferase (decarboxylating) (rxn05371_c0), EC 2.3.1.0
   H+ + Malonyl-acyl-carrierprotein- + 8-methyl-decanoyl-ACP => CO2 + ACP + 10-methyl-3-oxo-dodecanoyl-ACP  (cytosol_0)
   Genes: (kb|g.3210.peg.4024) and (kb|g.3210.peg.4248)

162. 10-methyl-3-oxo-dodecanoyl-ACP:NADP+ oxidoreductase (rxn05372_c0), EC 1.1.1.0
   NADPH + H+ + 10-methyl-3-oxo-dodecanoyl-ACP <=> NADP + 10-methyl-3-hydroxy-dodecanoyl-ACP  (cytosol_0)
   Genes: (kb|g.3210.peg.4193) or (kb|g.3210.peg.834)

163. 10-methyl-3-hydroxy-dodecanoyl-ACP hydro-lyase (rxn05373_c0), EC 4.2.1.0
   10-methyl-3-hydroxy-dodecanoyl-ACP <=> H2O + 10-methyl-trans-dodec-2-enoyl-ACP  (cytosol_0)
   Genes: kb|g.3210.peg.3434

164. 10-methyl-trans-dodec-2-enoyl-ACP:NAD+ oxidoreductase (A-specific) (rxn05436_c0), EC 1.3.1.0
   NADH + H+ + 10-methyl-trans-dodec-2-enoyl-ACP => NAD + 10-methyl-dodecanoyl-ACP  (cytosol_0)
   Genes: kb|g.3210.peg.913

165. 10-methyl-dodecanoyl-ACP:malonyl-[acyl-carrier-protein] C-acyltransferase (decarboxylating) (rxn05375_c0), EC 2.3.1.0
   H+ + Malonyl-acyl-carrierprotein- + 10-methyl-dodecanoyl-ACP => CO2 + ACP + 12-methyl-3-oxo-tetra-decanoyl-ACP  (cytosol_0)
   Genes: (kb|g.3210.peg.4024) and (kb|g.3210.peg.4248)

166. 12-methyl-3-oxo-tetra-decanoyl-ACP:NADP+ oxidoreductase (rxn05376_c0), EC 1.1.1.0
   NADPH + H+ + 12-methyl-3-oxo-tetra-decanoyl-ACP <=> NADP + 12-methyl-3-hydroxy-tetra-decanoyl-ACP  (cytosol_0)
   Genes: (kb|g.3210.peg.4193) or (kb|g.3210.peg.834)

167. 12-methyl-3-hydroxy-tetra-decanoyl-ACP hydro-lyase (rxn05377_c0), EC 4.2.1.0
   12-methyl-3-hydroxy-tetra-decanoyl-ACP <=> H2O + 12-methyl-trans-tetra-dec-2-enoyl-ACP  (cytosol_0)
   Genes: kb|g.3210.peg.3434

168. 12-methyl-trans-tetra-dec-2-enoyl-ACP:NAD+ oxidoreductase (A-specific) (rxn05437_c0), EC 1.3.1.0
   NADH + H+ + 12-methyl-trans-tetra-dec-2-enoyl-ACP => NAD + 12-methyl-tetra-decanoyl-ACP  (cytosol_0)
   Genes: kb|g.3210.peg.913

169. 12-methyl-tetra-decanoyl-ACP:malonyl-[acyl-carrier-protein] C-acyltransferase (decarboxylating) (rxn05379_c0), EC 2.3.1.0
   H+ + Malonyl-acyl-carrierprotein- + 12-methyl-tetra-decanoyl-ACP => CO2 + ACP + 14-methyl-3-oxo-hexa-decanoyl-ACP  (cytosol_0)
   Genes: (kb|g.3210.peg.4024) and (kb|g.3210.peg.4248)

170. 14-methyl-3-oxo-hexa-decanoyl-ACP:NADP+ oxidoreductase (rxn05380_c0), EC 1.1.1.0
   NADPH + H+ + 14-methyl-3-oxo-hexa-decanoyl-ACP <=> NADP + 14-methyl-3-hydroxy-hexa-decanoyl-ACP  (cytosol_0)
   Genes: (kb|g.3210.peg.4193) or (kb|g.3210.peg.834)

171. 14-methyl-3-hydroxy-hexa-decanoyl-ACP hydro-lyase (rxn05381_c0), EC 4.2.1.0
   14-methyl-3-hydroxy-hexa-decanoyl-ACP <=> H2O + 14-methyl-trans-hexa-dec-2-enoyl-ACP  (cytosol_0)
   Genes: kb|g.3210.peg.3434

172. 14-methyl-trans-hexa-dec-2-enoyl-ACP:NAD+ oxidoreductase (A-specific) (rxn05438_c0), EC 1.3.1.0
   NADH + H+ + 14-methyl-trans-hexa-dec-2-enoyl-ACP => NAD + 14-methyl-hexa-decanoyl-ACP  (cytosol_0)
   Genes: kb|g.3210.peg.913

173. 5-methyl-3-oxo-hexanoyl-ACP:NADP+ oxidoreductase (rxn05385_c0), EC 1.1.1.0
   NADPH + H+ + 5-methyl-3-oxo-hexanoyl-ACP <=> NADP + 5-methyl-3-hydroxy-hexanoyl-ACP  (cytosol_0)
   Genes: (kb|g.3210.peg.4193) or (kb|g.3210.peg.834)

174. 5-methyl-3-hydroxy-hexanoyl-ACP hydro-lyase (rxn05386_c0), EC 4.2.1.0
   5-methyl-3-hydroxy-hexanoyl-ACP <=> H2O + 5-methyl-trans-hex-2-enoyl-ACP  (cytosol_0)
   Genes: kb|g.3210.peg.3434

175. 5-methyl-trans-hex-2-enoyl-ACP:NAD+ oxidoreductase (A-specific) (rxn05439_c0), EC 1.3.1.0
   NADH + H+ + 5-methyl-trans-hex-2-enoyl-ACP => NAD + 5-methyl-hexanoyl-ACP  (cytosol_0)
   Genes: kb|g.3210.peg.913

176. 5-methyl-hexanoyl-ACP:malonyl-[acyl-carrier-protein] C-acyltransferase (decarboxylating) (rxn05388_c0), EC 2.3.1.0
   H+ + Malonyl-acyl-carrierprotein- + 5-methyl-hexanoyl-ACP => CO2 + ACP + 7-methyl-3-oxo-octanoyl-ACP  (cytosol_0)
   Genes: (kb|g.3210.peg.4024) and (kb|g.3210.peg.4248)

177. 7-methyl-3-oxo-octanoyl-ACP:NADP+ oxidoreductase (rxn05389_c0), EC 1.1.1.0
   NADPH + H+ + 7-methyl-3-oxo-octanoyl-ACP <=> NADP + 7-methyl-3-hydroxy-octanoyl-ACP  (cytosol_0)
   Genes: (kb|g.3210.peg.4193) or (kb|g.3210.peg.834)

178. 7-methyl-3-hydroxy-octanoyl-ACP hydro-lyase (rxn05390_c0), EC 4.2.1.0
   7-methyl-3-hydroxy-octanoyl-ACP <=> H2O + 7-methyl-trans-oct-2-enoyl-ACP  (cytosol_0)
   Genes: kb|g.3210.peg.3434

179. 7-methyl-trans-oct-2-enoyl-ACP:NAD+ oxidoreductase (A-specific) (rxn05440_c0), EC 1.3.1.0
   NADH + H+ + 7-methyl-trans-oct-2-enoyl-ACP => NAD + 7-methyl-octanoyl-ACP  (cytosol_0)
   Genes: kb|g.3210.peg.913

180. 7-methyl-octanoyl-ACP:malonyl-[acyl-carrier-protein] C-acyltransferase (decarboxylating) (rxn05392_c0), EC 2.3.1.0
   H+ + Malonyl-acyl-carrierprotein- + 7-methyl-octanoyl-ACP => CO2 + ACP + 9-methyl-3-oxo-decanoyl-ACP  (cytosol_0)
   Genes: (kb|g.3210.peg.4024) and (kb|g.3210.peg.4248)

181. 9-methyl-3-oxo-decanoyl-ACP:NADP+ oxidoreductase (rxn05393_c0), EC 1.1.1.0
   NADPH + H+ + 9-methyl-3-oxo-decanoyl-ACP <=> NADP + 9-methyl-3-hydroxy-decanoyl-ACP  (cytosol_0)
   Genes: (kb|g.3210.peg.4193) or (kb|g.3210.peg.834)

182. 9-methyl-3-hydroxy-decanoyl-ACP hydro-lyase (rxn05394_c0), EC 4.2.1.0
   9-methyl-3-hydroxy-decanoyl-ACP <=> H2O + 9-methyl-trans-dec-2-enoyl-ACP  (cytosol_0)
   Genes: kb|g.3210.peg.3434

183. 9-methyl-trans-dec-2-enoyl-ACP:NAD+ oxidoreductase (A-specific) (rxn05441_c0), EC 1.3.1.0
   NADH + H+ + 9-methyl-trans-dec-2-enoyl-ACP => NAD + 9-methyl-decanoyl-ACP  (cytosol_0)
   Genes: kb|g.3210.peg.913

184. 9-methyl-decanoyl-ACP:malonyl-[acyl-carrier-protein] C-acyltransferase (decarboxylating) (rxn05396_c0), EC 2.3.1.0
   H+ + Malonyl-acyl-carrierprotein- + 9-methyl-decanoyl-ACP => CO2 + ACP + 11-methyl-3-oxo-dodecanoyl-ACP  (cytosol_0)
   Genes: (kb|g.3210.peg.4024) and (kb|g.3210.peg.4248)

185. 11-methyl-3-oxo-dodecanoyl-ACP:NADP+ oxidoreductase (rxn05397_c0), EC 1.1.1.0
   NADPH + H+ + 11-methyl-3-oxo-dodecanoyl-ACP <=> NADP + 11-methyl-3-hydroxy-dodecanoyl-ACP  (cytosol_0)
   Genes: (kb|g.3210.peg.4193) or (kb|g.3210.peg.834)

186. 11-methyl-3-hydroxy-dodecanoyl-ACP hydro-lyase (rxn05398_c0), EC 4.2.1.0
   11-methyl-3-hydroxy-dodecanoyl-ACP <=> H2O + 11-methyl-trans-dodec-2-enoyl-ACP  (cytosol_0)
   Genes: kb|g.3210.peg.3434

187. 11-methyl-trans-dodec-2-enoyl-ACP:NAD+ oxidoreductase (A-specific) (rxn05442_c0), EC 1.3.1.0
   NADH + H+ + 11-methyl-trans-dodec-2-enoyl-ACP => NAD + 11-methyl-dodecanoyl-ACP  (cytosol_0)
   Genes: kb|g.3210.peg.913

188. 11-methyl-dodecanoyl-ACP:malonyl-[acyl-carrier-protein] C-acyltransferase (decarboxylating) (rxn05400_c0), EC 2.3.1.0
   H+ + Malonyl-acyl-carrierprotein- + 11-methyl-dodecanoyl-ACP => CO2 + ACP + 13-methyl-3-oxo-tetra-decanoyl-ACP  (cytosol_0)
   Genes: (kb|g.3210.peg.4024) and (kb|g.3210.peg.4248)

189. 13-methyl-3-oxo-tetra-decanoyl-ACP:NADP+ oxidoreductase (rxn05401_c0), EC 1.1.1.0
   NADPH + H+ + 13-methyl-3-oxo-tetra-decanoyl-ACP <=> NADP + 13-methyl-3-hydroxy-tetra-decanoyl-ACP  (cytosol_0)
   Genes: (kb|g.3210.peg.4193) or (kb|g.3210.peg.834)

190. 13-methyl-3-hydroxy-tetra-decanoyl-ACP hydro-lyase (rxn05402_c0), EC 4.2.1.0
   13-methyl-3-hydroxy-tetra-decanoyl-ACP <=> H2O + 13-methyl-trans-tetra-dec-2-enoyl-ACP  (cytosol_0)
   Genes: kb|g.3210.peg.3434

191. 13-methyl-trans-tetra-dec-2-enoyl-ACP:NAD+ oxidoreductase (A-specific) (rxn05443_c0), EC 1.3.1.0
   NADH + H+ + 13-methyl-trans-tetra-dec-2-enoyl-ACP => NAD + 13-methyl-tetra-decanoyl-ACP  (cytosol_0)
   Genes: kb|g.3210.peg.913

192. 13-methyl-tetra-decanoyl-ACP:malonyl-[acyl-carrier-protein] C-acyltransferase (decarboxylating) (rxn05404_c0), EC 2.3.1.0
   H+ + Malonyl-acyl-carrierprotein- + 13-methyl-tetra-decanoyl-ACP => CO2 + ACP + 15-methyl-3-oxo-hexa-decanoyl-ACP  (cytosol_0)
   Genes: (kb|g.3210.peg.4024) and (kb|g.3210.peg.4248)

193. 15-methyl-3-oxo-hexa-decanoyl-ACP:NADP+ oxidoreductase (rxn05405_c0), EC 1.1.1.0
   NADPH + H+ + 15-methyl-3-oxo-hexa-decanoyl-ACP <=> NADP + 15-methyl-3-hydroxy-hexa-decanoyl-ACP  (cytosol_0)
   Genes: (kb|g.3210.peg.4193) or (kb|g.3210.peg.834)

194. 15-methyl-3-hydroxy-hexa-decanoyl-ACP hydro-lyase (rxn05406_c0), EC 4.2.1.0
   15-methyl-3-hydroxy-hexa-decanoyl-ACP <=> H2O + 15-methyl-trans-hexa-dec-2-enoyl-ACP  (cytosol_0)
   Genes: kb|g.3210.peg.3434

195. 15-methyl-trans-hexa-dec-2-enoyl-ACP:NAD+ oxidoreductase (A-specific) (rxn05444_c0), EC 1.3.1.0
   NADH + H+ + 15-methyl-trans-hexa-dec-2-enoyl-ACP => NAD + 15-methyl-hexa-decanoyl-ACP  (cytosol_0)
   Genes: kb|g.3210.peg.913

196. 1-octadecanoyl-sn-glycerol 3-phosphate O-acyltransferase (n-C18:0) (rxn08088_c0), EC 2.3.1.51
   Octadecanoyl-ACP + 1-octadecanoyl-sn-glycerol 3-phosphate => ACP + 1,2-dioctadecanoyl-sn-glycerol 3-phosphate  (cytosol_0)
   Genes: kb|g.3210.peg.3178

197. diacylglycerol kinase (n-C18:0) (rxn08299_c0), EC 2.7.1.107
   ATP + 1,2-Diacyl-sn-glycerol dioctadecanoyl <=> ADP + 1,2-dioctadecanoyl-sn-glycerol 3-phosphate  (cytosol_0)
   Genes: kb|g.3210.peg.1707

198. Phosphatidylglycerol synthase (n-C18:1) (rxn09114_c0), EC 2.7.8.5
   Glycerol-3-phosphate + CDP-1,2-dioctadec-11-enoylglycerol <=> CMP + Phosphatidylglycerophosphate dioctadec-11-enoyl  (cytosol_0)
   Genes: (kb|g.3210.peg.598) or (kb|g.3210.peg.3591)

199. phosphatidylglycerol phosphate phosphatase (n-C18:1) (rxn09107_c0), EC 3.1.3.27
   H2O + Phosphatidylglycerophosphate dioctadec-11-enoyl => Phosphate + H+ + Phosphatidylglycerol dioctadec-11-enoyl  (cytosol_0)
   Genes: (kb|g.3210.peg.126) or (kb|g.3210.peg.1653)

200. Phospholipase A2 (phosphatidylglycerol, n-C18:1) (periplasm) (rxn09164_c0), EC 3.1.1.4
   H2O + Phosphatidylglycerol dioctadec-11-enoyl <=> H+ + octadecenoate + 1-Acyl-sn-glycero-3-phosphoglycerol octadec-11-enoyl  (cytosol_0)
   Genes: kb|g.3210.peg.1393

201. Lysophospholipase L2 (2-acylglycerophosphoglycerol, n-C18:1) (rxn08851_c0), EC 3.1.1.5
   H2O + 2-Acyl-sn-glycero-3-phosphoglycerol octadec-11-enoyl <=> H+ + Glycerophosphoglycerol + octadecenoate  (cytosol_0)
   Genes: kb|g.3210.peg.1900

202. Lysophospholipase L1 (2-acylglycerophosphoglycerol, n-C16:1) (periplasm) (rxn08814_c0), EC 3.1.1.5
   H2O + 1-Acyl-sn-glycero-3-phosphoglycerol hexadec-9-enoyl <=> H+ + Glycerophosphoglycerol + hexadecenoate  (cytosol_0)
   Genes: kb|g.3210.peg.1900

203. Lysophospholipase L1 (2-acylglycerophosphoglycerol, n-C18:1) (periplasm) (rxn08816_c0), EC 3.1.1.5
   H2O + 1-Acyl-sn-glycero-3-phosphoglycerol octadec-11-enoyl <=> H+ + Glycerophosphoglycerol + octadecenoate  (cytosol_0)
   Genes: kb|g.3210.peg.1900

204. Lysophospholipase L1 (2-acylglycerophosphoglycerol, n-C14:1) (periplasm) (rxn08812_c0), EC 3.1.1.5
   H2O + 1-Acyl-sn-glycero-3-phosphoglycerol tetradec-7-enoyl <=> H+ + Glycerophosphoglycerol + tetradecenoate  (cytosol_0)
   Genes: kb|g.3210.peg.1900

205. Glycerophosphodiester phosphodiesterase (Glycerophosphoglycerol) (rxn08669_c0), EC 3.1.4.46
   H2O + Glycerophosphoglycerol => Glycerol-3-phosphate + Glycerol  (cytosol_0)
   Genes: (kb|g.3210.peg.2474) or (kb|g.3210.peg.2890)

206. Lysophospholipase L2 (2-acylglycerophosphotidate, n-C12:0) (rxn08817_c0), EC 3.1.1.5
   H2O + 2-dodecanoyl-sn-glycerol 3-phosphate <=> H+ + Glycerol-3-phosphate + ddca  (cytosol_0)
   Genes: kb|g.3210.peg.1900

207. Lysophospholipase L2 (2-acylglycerophosphotidate, n-C16:1) (rxn08821_c0), EC 3.1.1.5
   H2O + 2-hexadec-9-enoyl-sn-glycerol 3-phosphate <=> H+ + Glycerol-3-phosphate + hexadecenoate  (cytosol_0)
   Genes: kb|g.3210.peg.1900

208. glycerol-3-phosphate dehydrogenase (menaquinone-8) (rxn08557_c0), EC 1.1.99.5
   Glycerol-3-phosphate + Menaquinone 8 => Glycerone-phosphate + Menaquinol 8  (cytosol_0)
   Genes: ((kb|g.3210.peg.2963) and ((kb|g.3210.peg.2609) or (kb|g.3210.peg.2533))) or (kb|g.3210.peg.2931)

209. Glycerone phosphate phosphohydrolase (alkaline optimum) (rxn00743_c0), EC 3.1.3.1, 3.1.3.2
   H2O + Glycerone-phosphate => Phosphate + H+ + Glycerone  (cytosol_0)
   Genes: kb|g.3210.peg.1157

210. Trimethylamine N-oxide reductase (menaquinol 8) (rxn09313_c0)
   H+ + (CH3)3NO + Menaquinol 8 <=> H2O + (CH3)3N + Menaquinone 8  (cytosol_0)
   Genes: (kb|g.3210.peg.98) and (kb|g.3210.peg.294) and (kb|g.3210.peg.431)

211. Trimethylamine N-oxide reductase (demethylmenaquinol 8) (rxn09315_c0)
   H+ + (CH3)3NO + 2-Demethylmenaquinol 8 <=> H2O + (CH3)3N + 2-Demethylmenaquinone 8  (cytosol_0)
   Genes: (kb|g.3210.peg.98) and (kb|g.3210.peg.294) and (kb|g.3210.peg.431)

212. Glycolate oxidase (rxn08657_c0)
   Glycolate + 2-Demethylmenaquinone 8 => Glyoxalate + 2-Demethylmenaquinol 8  (cytosol_0)
   Genes: (kb|g.3210.peg.3981) and (kb|g.3210.peg.3326) and (kb|g.3210.peg.3693)

213. Dimethyl sulfoxide reductase (Demethylmenaquinol 8) (rxn08356_c0)
   DMSO + 2-Demethylmenaquinol 8 <=> H2O + Methyl sulfide + 2-Demethylmenaquinone 8  (cytosol_0)
   Genes: (kb|g.3210.peg.98) and (kb|g.3210.peg.294) and (kb|g.3210.peg.431)

214. Dimethyl sulfoxide reductase (Menaquinol 8) (rxn08354_c0)
   DMSO + Menaquinol 8 <=> H2O + Methyl sulfide + Menaquinone 8  (cytosol_0)
   Genes: (kb|g.3210.peg.98) and (kb|g.3210.peg.294) and (kb|g.3210.peg.431)

215. fumarate reductase (rxn08527_c0), EC 1.3.99.1
   Fumarate + Menaquinol 8 <=> Succinate + Menaquinone 8  (cytosol_0)
   Genes: (((kb|g.3210.peg.366) or (kb|g.3210.peg.377)) and ((kb|g.3210.peg.602) or (kb|g.3210.peg.336))) or ((kb|g.3210.peg.443) and (kb|g.3210.peg.729) and unknown gene and (kb|g.3210.peg.292) and (kb|g.3210.peg.614) and unknown gene) or ((kb|g.3210.peg.602) or (kb|g.3210.peg.336))

216. protoporphyrinogen oxidase (anaerobic) (rxn09180_c0), EC 1.3.3.4
   3 Fumarate + ProtoporphyrinogenIX <=> 3 Succinate + Protoporphyrin  (cytosol_0)
   Genes: kb|g.3210.peg.1383

217. fumarate reductase (rxn08528_c0), EC 1.3.99.1
   Fumarate + 2-Demethylmenaquinol 8 <=> Succinate + 2-Demethylmenaquinone 8  (cytosol_0)
   Genes: (((kb|g.3210.peg.366) or (kb|g.3210.peg.377)) and ((kb|g.3210.peg.602) or (kb|g.3210.peg.336))) or ((kb|g.3210.peg.602) or (kb|g.3210.peg.336)) or ((kb|g.3210.peg.443) and (kb|g.3210.peg.729) and unknown gene and (kb|g.3210.peg.292) and (kb|g.3210.peg.614) and unknown gene)

218. NADH dehydrogenase (demethylmenaquinone-8 & 0 protons) (rxn08976_c0), EC 1.6.5.2, 1.6.5.3
   NADH + H+ + 2-Demethylmenaquinone 8 => NAD + 2-Demethylmenaquinol 8  (cytosol_0)
   Genes: kb|g.3210.peg.4384

219. S-adenosylmethione:2-demethylmenaquinone methyltransferase (rxn10094_c0)
   S-Adenosyl-L-methionine + 2-Demethylmenaquinone 8 => S-Adenosyl-homocysteine + H+ + Menaquinone 8  (cytosol_0)
   Genes: kb|g.3210.peg.1887

220. Methyltransferase (rxn11944_c0), EC 2.1.1.-
   S-Adenosyl-homocysteine + H+ + 5-Methyltetrahydropteroyltri-L-glutamate <=> S-Adenosyl-L-methionine + Tetrahydropteroyltri-L-glutamate  (cytosol_0)
   Genes: kb|g.3210.peg.1412

221. Biotin synthase (rxn08180_c0), EC 2.8.1.6
   S-Adenosyl-L-methionine + S + Dethiobiotin => L-Methionine + H+ + BIOT + 5'-Deoxyadenosine  (cytosol_0)
   Genes: kb|g.3210.peg.713

222. Biotin sulfoxide reductase (rxn08178_c0)
   NADH + H+ + d-biotin d-sulfoxide <=> H2O + NAD + BIOT  (cytosol_0)
   Genes: kb|g.3210.peg.3660

223. S-adenosyl-L-methionine:(E)-prop-1-ene-1,2,3-tricarboxylate (rxn04016_c0), EC 2.1.1.144
   S-Adenosyl-L-methionine + trans-Aconitate <=> S-Adenosyl-homocysteine + (E)-3-(Methoxycarbonyl)pent-2-enedioate  (cytosol_0)
   Genes: kb|g.3210.peg.898

224. S-adenosylmethione:2-demthylmenaquinone methyltransferase (menaquinone 7) (rxn13661_c0)
   S-Adenosyl-homocysteine + H+ + Menaquinone 7 => S-Adenosyl-L-methionine + 2dmmq7  (cytosol_0)
   Genes: unknown gene

225. DHNAOT7 (rxn05267_c0)
   NADH + CO2 + PPi + 2dmmq7 => NAD + 1-4-Dihydroxy-2-naphthoate + all-trans-Heptaprenyl diphosphate  (cytosol_0)
   Genes: unknown gene

226. rxn12008 (rxn12008_c0), EC 2.5.1.-
   Isopentenyldiphosphate + all-trans-Heptaprenyl diphosphate => PPi + Farnesylfarnesylgeraniol  (cytosol_0)
   Genes: unknown gene

227. NADH dehydrogenase (menaquinone-8 & 0 protons) (rxn08971_c0), EC 1.6.5.3
   NADH + H+ + Menaquinone 8 => NAD + Menaquinol 8  (cytosol_0)
   Genes: kb|g.3210.peg.4384

228. Malate dehydrogenase (menaquinone 8 as acceptor) (rxn08901_c0), EC 1.1.99.16
   L-Malate + Menaquinone 8 => Oxaloacetate + Menaquinol 8  (cytosol_0)
   Genes: kb|g.3210.peg.2160

229. Glycolate oxidase (rxn08656_c0)
   Glycolate + Menaquinone 8 => Glyoxalate + Menaquinol 8  (cytosol_0)
   Genes: (kb|g.3210.peg.3981) and (kb|g.3210.peg.3326) and (kb|g.3210.peg.3693)

230. dihydroorotic acid (menaquinone-8) (rxn08336_c0), EC 1.3.3.1
   S-Dihydroorotate + Menaquinone 8 => Orotate + Menaquinol 8  (cytosol_0)
   Genes: kb|g.3210.peg.212

231. Lysophospholipase L1 (2-acylglycerophosphotidate, n-C18:1) (periplasm) (rxn08802_c0), EC 3.1.1.5
   H2O + 1-octadec-11-enoyl-sn-glycerol 3-phosphate <=> H+ + Glycerol-3-phosphate + octadecenoate  (cytosol_0)
   Genes: kb|g.3210.peg.1900

232. Phosphatidylglycerol synthase (n-C14:1) (rxn09110_c0), EC 2.7.8.5
   Glycerol-3-phosphate + CDP-1,2-ditetradec-7-enoylglycerol <=> CMP + Phosphatidylglycerophosphate ditetradec-7-enoyl  (cytosol_0)
   Genes: (kb|g.3210.peg.598) or (kb|g.3210.peg.3591)

233. phosphatidylglycerol phosphate phosphatase (n-C14:1) (rxn09103_c0), EC 3.1.3.27
   H2O + Phosphatidylglycerophosphate ditetradec-7-enoyl => Phosphate + H+ + Phosphatidylglycerol ditetradec-7-enoyl  (cytosol_0)
   Genes: (kb|g.3210.peg.126) or (kb|g.3210.peg.1653)

234. Phospholipase A2 (phosphatidylglycerol, n-C14:1) (periplasm) (rxn09160_c0), EC 3.1.1.4
   H2O + Phosphatidylglycerol ditetradec-7-enoyl => H+ + tetradecenoate + 1-Acyl-sn-glycero-3-phosphoglycerol tetradec-7-enoyl  (cytosol_0)
   Genes: kb|g.3210.peg.1393

235. Lysophospholipase L1 (2-acylglycerophosphoethanolamine, n-C14:1) (periplasm) (rxn08805_c0), EC 3.1.1.5
   H2O + 1-Acyl-sn-glycero-3-phosphoethanolamine tetradec-7-enoyl <=> H+ + Glycerophosphoethanolamine + tetradecenoate  (cytosol_0)
   Genes: kb|g.3210.peg.1900

236. Lysophospholipase L1 (2-acylglycerophosphoethanolamine, n-C16:1) (periplasm) (rxn08807_c0), EC 3.1.1.5
   H2O + 1-Acyl-sn-glycero-3-phosphoethanolamine hexadec-9-enoyl <=> H+ + Glycerophosphoethanolamine + hexadecenoate  (cytosol_0)
   Genes: kb|g.3210.peg.1900

237. Lysophospholipase L1 (2-acylglycerophosphoethanolamine, n-C18:1) (periplasm) (rxn08809_c0), EC 3.1.1.5
   H2O + L-2-Lysophosphatidylethanolamine <=> H+ + Glycerophosphoethanolamine + octadecenoate  (cytosol_0)
   Genes: kb|g.3210.peg.1900

238. Lysophospholipase L2 (2-acylglycerophosphoethanolamine, n-C18:1) (rxn08844_c0), EC 3.1.1.5
   H2O + 2-Acyl-sn-glycero-3-phosphoethanolamine octadec-11-enoyl <=> H+ + Glycerophosphoethanolamine + octadecenoate  (cytosol_0)
   Genes: kb|g.3210.peg.1900

239. Lysophospholipase L1 (2-acylglycerophosphoethanolamine, n-C12:0) (periplasm) (rxn08803_c0), EC 3.1.1.5
   H2O + 1-Acyl-sn-glycero-3-phosphoethanolamine dodecanoyl <=> H+ + Glycerophosphoethanolamine + ddca  (cytosol_0)
   Genes: kb|g.3210.peg.1900

240. Lysophospholipase L2 (2-acylglycerophosphoethanolamine, n-C12:0) (rxn08838_c0), EC 3.1.1.5
   H2O + 2-Acyl-sn-glycero-3-phosphoethanolamine dodecanoyl <=> H+ + Glycerophosphoethanolamine + ddca  (cytosol_0)
   Genes: kb|g.3210.peg.1900

241. Lysophospholipase L2 (2-acylglycerophosphoethanolamine, n-C16:1) (rxn08842_c0), EC 3.1.1.5
   H2O + 2-Acyl-sn-glycero-3-phosphoethanolamine hexadec-9-enoyl <=> H+ + Glycerophosphoethanolamine + hexadecenoate  (cytosol_0)
   Genes: kb|g.3210.peg.1900

242. Lysophospholipase L1 (2-acylglycerophosphoethanolamine, n-C14:0) (periplasm) (rxn08804_c0), EC 3.1.1.5
   H2O + 1-Acyl-sn-glycero-3-phosphoethanolamine tetradecanoyl <=> H+ + Glycerophosphoethanolamine + Myristic acid  (cytosol_0)
   Genes: kb|g.3210.peg.1900

243. Lysophospholipase L2 (2-acylglycerophosphoethanolamine, n-C14:0) (rxn08839_c0), EC 3.1.1.5
   H2O + 2-Acyl-sn-glycero-3-phosphoethanolamine tetradecanoyl <=> H+ + Glycerophosphoethanolamine + Myristic acid  (cytosol_0)
   Genes: kb|g.3210.peg.1900

244. Lysophospholipase L2 (2-acylglycerophosphoethanolamine, n-C18:0) (rxn08843_c0), EC 3.1.1.5
   H2O + 2-Acyl-sn-glycero-3-phosphoethanolamine (n-C18:0) <=> H+ + Glycerophosphoethanolamine + ocdca  (cytosol_0)
   Genes: kb|g.3210.peg.1900

245. Phospholipase A1 (phosphatidylethanolamine, n-C18:0) (periplasm) (rxn09135_c0), EC 3.1.1.32
   H2O + phosphatidylethanolamine dioctadecanoyl <=> H+ + ocdca + 2-Acyl-sn-glycero-3-phosphoethanolamine (n-C18:0)  (cytosol_0)
   Genes: kb|g.3210.peg.1393

246. Phospholipase A2 (phosphatidylethanolamine, n-C18:0) (periplasm) (rxn09156_c0), EC 3.1.1.4
   H2O + phosphatidylethanolamine dioctadecanoyl <=> 3 H+ + ocdca + L-2-Lysophosphatidylethanolamine  (cytosol_0)
   Genes: kb|g.3210.peg.1393

247. Phospholipase A2 (phosphatidylethanolamine, n-C18:1) (periplasm) (rxn09157_c0), EC 3.1.1.4
   H2O + phosphatidylethanolamine dioctadec-11-enoyl <=> H+ + L-2-Lysophosphatidylethanolamine + octadecenoate  (cytosol_0)
   Genes: kb|g.3210.peg.1393

248. Lysophospholipase L1 (2-acylglycerophosphoethanolamine, n-C18:0) (periplasm) (rxn08808_c0), EC 3.1.1.5
   H2O + H+ + L-2-Lysophosphatidylethanolamine => Glycerophosphoethanolamine + ocdca  (cytosol_0)
   Genes: kb|g.3210.peg.1900

249. Phospholipase A1 (phosphatidylglycerol, n-C18:1) (periplasm) (rxn09143_c0), EC 3.1.1.32
   H2O + Phosphatidylglycerol dioctadec-11-enoyl <=> H+ + octadecenoate + 2-Acyl-sn-glycero-3-phosphoglycerol octadec-11-enoyl  (cytosol_0)
   Genes: kb|g.3210.peg.1393

250. Phospholipase A2 (phosphatidate, n-C18:1) (periplasm) (rxn09150_c0), EC 3.1.1.4
   H2O + 1,2-dioctadec-11-enoyl-sn-glycerol 3-phosphate <=> H+ + octadecenoate + 1-octadec-11-enoyl-sn-glycerol 3-phosphate  (cytosol_0)
   Genes: kb|g.3210.peg.1393

251. fatty-acid--CoA ligase (octadecenoate) (rxn09448_c0)
   ATP + CoA + H+ + octadecenoate => PPi + AMP + Octadecenoyl-CoA  (cytosol_0)
   Genes: (kb|g.3210.peg.3216) or (kb|g.3210.peg.1387) or (kb|g.3210.peg.3911) or (kb|g.3210.peg.2790) or (kb|g.3210.peg.2343)

252. Phospholipase A1 (phosphatidylethanolamine, n-C18:1) (periplasm) (rxn09136_c0), EC 3.1.1.32
   H2O + phosphatidylethanolamine dioctadec-11-enoyl <=> H+ + octadecenoate + 2-Acyl-sn-glycero-3-phosphoethanolamine octadec-11-enoyl  (cytosol_0)
   Genes: kb|g.3210.peg.1393

253. Phospholipase A1 (phosphatidate, n-C18:1) (periplasm) (rxn09129_c0), EC 3.1.1.32
   H2O + 1,2-dioctadec-11-enoyl-sn-glycerol 3-phosphate <=> H+ + octadecenoate + 2-octadec-11-enoyl-sn-glycerol 3-phosphate  (cytosol_0)
   Genes: kb|g.3210.peg.1393

254. 1-octadec-7-enoyl-sn-glycerol 3-phosphate O-acyltransferase (n-C18:1) (rxn08089_c0), EC 2.3.1.51
   Octadecenoyl-ACP + 1-octadec-11-enoyl-sn-glycerol 3-phosphate => ACP + 1,2-dioctadec-11-enoyl-sn-glycerol 3-phosphate  (cytosol_0)
   Genes: kb|g.3210.peg.3178

255. CDP-diacylglycerol synthetase (n-C18:1) (rxn08312_c0), EC 2.7.7.41
   CTP + 1,2-dioctadec-11-enoyl-sn-glycerol 3-phosphate <=> PPi + CDP-1,2-dioctadec-11-enoylglycerol  (cytosol_0)
   Genes: kb|g.3210.peg.3857

256. CDP-Diacylglycerol pyrophostatase (n-C18:1) (rxn08205_c0), EC 3.6.1.26
   H2O + CDP-1,2-dioctadec-11-enoylglycerol => CMP + 1,2-dioctadec-11-enoyl-sn-glycerol 3-phosphate  (cytosol_0)
   Genes: kb|g.3210.peg.3912

257. diacylglycerol kinase (n-C18:1) (rxn08300_c0), EC 2.7.1.107
   ATP + 1,2-Diacyl-sn-glycerol dioctadec-11-enoyl <=> ADP + 1,2-dioctadec-11-enoyl-sn-glycerol 3-phosphate  (cytosol_0)
   Genes: kb|g.3210.peg.1707

258. Phosphatidylserine syntase (n-C18:1) (rxn09211_c0), EC 2.7.8.8
   L-Serine + CDP-1,2-dioctadec-11-enoylglycerol => CMP + H+ + phosphatidylserine dioctadec-11-enoyl  (cytosol_0)
   Genes: kb|g.3210.peg.4075

259. Phosphatidylserine decarboxylase (n-C18:1) (rxn09203_c0), EC 4.1.1.65
   2 H+ + phosphatidylserine dioctadec-11-enoyl <=> CO2 + phosphatidylethanolamine dioctadec-11-enoyl  (cytosol_0)
   Genes: kb|g.3210.peg.989

260. Phospholipase A2 (phosphatidylglycerol, n-C14:0) (periplasm) (rxn09159_c0), EC 3.1.1.4
   H2O + Phosphatidylglycerol ditetradecanoyl <=> H+ + Myristic acid + 1-Acyl-sn-glycero-3-phosphoglycerol tetradecanoyl  (cytosol_0)
   Genes: kb|g.3210.peg.1393

261. Phospholipase A2 (phosphatidate, n-C14:0) (periplasm) (rxn09145_c0), EC 3.1.1.4
   H2O + 1,2-ditetradecanoyl-sn-glycerol 3-phosphate <=> H+ + Myristic acid + 1-tetradecanoyl-sn-glycerol 3-phosphate  (cytosol_0)
   Genes: kb|g.3210.peg.1393

262. Lysophospholipase L1 (2-acylglycerophosphoglycerol, n-C14:0) (periplasm) (rxn08811_c0), EC 3.1.1.5
   H2O + 1-Acyl-sn-glycero-3-phosphoglycerol tetradecanoyl <=> H+ + Glycerophosphoglycerol + Myristic acid  (cytosol_0)
   Genes: kb|g.3210.peg.1900

263. Lysophospholipase L1 (2-acylglycerophosphoglycerol, n-C12:0) (periplasm) (rxn08810_c0), EC 3.1.1.5
   H2O + 1-Acyl-sn-glycero-3-phosphoglycerol dodecanoyl <=> H+ + ddca + Glycerophosphoglycerol  (cytosol_0)
   Genes: kb|g.3210.peg.1900

264. Phospholipase A2 (phosphatidylglycerol, n-C12:0) (periplasm) (rxn09158_c0), EC 3.1.1.4
   H2O + Phosphatidylglycerol didodecanoyl <=> H+ + ddca + 1-Acyl-sn-glycero-3-phosphoglycerol dodecanoyl  (cytosol_0)
   Genes: kb|g.3210.peg.1393

265. Phospholipase A2 (phosphatidate, n-C12:0) (periplasm) (rxn09144_c0), EC 3.1.1.4
   H2O + 1,2-didodecanoyl-sn-glycerol 3-phosphate <=> H+ + ddca + 1-dodecanoyl-sn-glycerol 3-phosphate  (cytosol_0)
   Genes: kb|g.3210.peg.1393

266. Phospholipase A1 (phosphatidylethanolamine, n-C12:0) (periplasm) (rxn09130_c0), EC 3.1.1.32
   H2O + phosphatidylethanolamine didodecanoyl <=> H+ + ddca + 2-Acyl-sn-glycero-3-phosphoethanolamine dodecanoyl  (cytosol_0)
   Genes: kb|g.3210.peg.1393

267. Lysophospholipase L1 (2-acylglycerophosphotidate, n-C12:0) (periplasm) (rxn08796_c0), EC 3.1.1.5
   H2O + 1-dodecanoyl-sn-glycerol 3-phosphate <=> H+ + Glycerol-3-phosphate + ddca  (cytosol_0)
   Genes: kb|g.3210.peg.1900

268. glycerol-3-phosphate acyltransferase (C18:1) (rxn08552_c0), EC 2.3.1.15
   Glycerol-3-phosphate + Octadecenoyl-ACP => ACP + 1-octadec-11-enoyl-sn-glycerol 3-phosphate  (cytosol_0)
   Genes: ((kb|g.3210.peg.3235) and (kb|g.3210.peg.4078)) or (kb|g.3210.peg.1728)

269. Phosphatidylglycerol synthase (n-C18:0) (rxn09113_c0), EC 2.7.8.5
   Glycerol-3-phosphate + CDP-1,2-dioctadecanoylglycerol <=> CMP + Phosphatidylglycerophosphate dioctadecanoyl  (cytosol_0)
   Genes: (kb|g.3210.peg.598) or (kb|g.3210.peg.3591)

270. phosphatidylglycerol phosphate phosphatase (n-C18:0) (rxn09106_c0), EC 3.1.3.27
   H2O + Phosphatidylglycerophosphate dioctadecanoyl => Phosphate + H+ + Phosphatidylglycerol dioctadecanoyl  (cytosol_0)
   Genes: (kb|g.3210.peg.126) or (kb|g.3210.peg.1653)

271. glycerol-3-phosphate acyltransferase (C14:0) (rxn08547_c0), EC 2.3.1.15
   Glycerol-3-phosphate + Myristoyl-ACP => ACP + 1-tetradecanoyl-sn-glycerol 3-phosphate  (cytosol_0)
   Genes: ((kb|g.3210.peg.3235) and (kb|g.3210.peg.4078)) or (kb|g.3210.peg.1728)

272. Lysophospholipase L1 (2-acylglycerophosphotidate, n-C14:0) (periplasm) (rxn08797_c0), EC 3.1.1.5
   H2O + 1-tetradecanoyl-sn-glycerol 3-phosphate <=> H+ + Glycerol-3-phosphate + Myristic acid  (cytosol_0)
   Genes: kb|g.3210.peg.1900

273. Phosphatidylglycerol synthase (n-C12:0) (rxn09108_c0), EC 2.7.8.5
   Glycerol-3-phosphate + CDP-1,2-didodecanoylglycerol <=> CMP + Phosphatidylglycerophosphate didodecanoyl  (cytosol_0)
   Genes: (kb|g.3210.peg.598) or (kb|g.3210.peg.3591)

274. phosphatidylglycerol phosphate phosphatase (n-C14:0) (rxn09101_c0), EC 3.1.3.27
   H2O + Phosphatidylglycerophosphate didodecanoyl => Phosphate + H+ + Phosphatidylglycerol didodecanoyl  (cytosol_0)
   Genes: (kb|g.3210.peg.126) or (kb|g.3210.peg.1653)

275. Phospholipase A1 (phosphatidylglycerol, n-C12:0) (periplasm) (rxn09137_c0), EC 3.1.1.32
   H2O + Phosphatidylglycerol didodecanoyl <=> H+ + ddca + 2-Acyl-sn-glycero-3-phosphoglycerol dodecanoyl  (cytosol_0)
   Genes: kb|g.3210.peg.1393

276. Lysophospholipase L2 (2-acylglycerophosphoglycerol, n-C12:0) (rxn08845_c0), EC 3.1.1.5
   H2O + 2-Acyl-sn-glycero-3-phosphoglycerol dodecanoyl <=> H+ + ddca + Glycerophosphoglycerol  (cytosol_0)
   Genes: kb|g.3210.peg.1900

277. Phospholipase A2 (phosphatidylethanolamine, n-C12:0) (periplasm) (rxn09151_c0), EC 3.1.1.4
   H2O + phosphatidylethanolamine didodecanoyl <=> H+ + ddca + 1-Acyl-sn-glycero-3-phosphoethanolamine dodecanoyl  (cytosol_0)
   Genes: kb|g.3210.peg.1393

278. Phospholipase A1 (phosphatidate, n-C12:0) (periplasm) (rxn09123_c0), EC 3.1.1.32
   H2O + 1,2-didodecanoyl-sn-glycerol 3-phosphate <=> H+ + ddca + 2-dodecanoyl-sn-glycerol 3-phosphate  (cytosol_0)
   Genes: kb|g.3210.peg.1393

279. Lysophospholipase L2 (2-acylglycerophosphoglycerol, n-C16:1) (rxn08849_c0), EC 3.1.1.5
   H2O + 2-Acyl-sn-glycero-3-phosphoglycerol hexadec-9-enoyl <=> H+ + Glycerophosphoglycerol + hexadecenoate  (cytosol_0)
   Genes: kb|g.3210.peg.1900

280. Lysophospholipase L2 (2-acylglycerophosphoglycerol, n-C14:0) (rxn08846_c0), EC 3.1.1.5
   H2O + 2-Acyl-sn-glycero-3-phosphoglycerol tetradecanoyl <=> H+ + Glycerophosphoglycerol + Myristic acid  (cytosol_0)
   Genes: kb|g.3210.peg.1900

281. Phospholipase A1 (phosphatidylethanolamine, n-C16:1) (periplasm) (rxn09134_c0), EC 3.1.1.32
   H2O + phosphatidylethanolamine dihexadec-9enoyl <=> H+ + hexadecenoate + 2-Acyl-sn-glycero-3-phosphoethanolamine hexadec-9-enoyl  (cytosol_0)
   Genes: kb|g.3210.peg.1393

282. Phospholipase A2 (phosphatidate, n-C16:1) (periplasm) (rxn09148_c0), EC 3.1.1.4
   H2O + 1,2-dihexadec-9-enoyl-sn-glycerol 3-phosphate <=> H+ + hexadecenoate + 1-hexadec-9-enoyl-sn-glycerol 3-phosphate  (cytosol_0)
   Genes: kb|g.3210.peg.1393

283. Phospholipase A1 (phosphatidate, n-C16:1) (periplasm) (rxn09127_c0), EC 3.1.1.32
   H2O + 1,2-dihexadec-9-enoyl-sn-glycerol 3-phosphate <=> H+ + hexadecenoate + 2-hexadec-9-enoyl-sn-glycerol 3-phosphate  (cytosol_0)
   Genes: kb|g.3210.peg.1393

284. Phospholipase A1 (phosphatidylglycerol, n-C16:1) (periplasm) (rxn09141_c0), EC 3.1.1.32
   H2O + Phosphatidylglycerol dihexadec-9-enoyl <=> H+ + hexadecenoate + 2-Acyl-sn-glycero-3-phosphoglycerol hexadec-9-enoyl  (cytosol_0)
   Genes: kb|g.3210.peg.1393

285. fatty-acid--CoA ligase (hexadecenoate), peroxisomal (rxn09450_c0)
   ATP + CoA + H+ + hexadecenoate => PPi + AMP + Hexadecenoyl-CoA  (cytosol_0)
   Genes: (kb|g.3210.peg.3216) or (kb|g.3210.peg.1387) or (kb|g.3210.peg.3911) or (kb|g.3210.peg.2790) or (kb|g.3210.peg.2343)

286. Phospholipase A2 (phosphatidylethanolamine, n-C16:1) (periplasm) (rxn09155_c0), EC 3.1.1.4
   H2O + phosphatidylethanolamine dihexadec-9enoyl <=> H+ + hexadecenoate + 1-Acyl-sn-glycero-3-phosphoethanolamine hexadec-9-enoyl  (cytosol_0)
   Genes: kb|g.3210.peg.1393

287. Phospholipase A2 (phosphatidylglycerol, n-C16:1) (periplasm) (rxn09162_c0), EC 3.1.1.4
   H2O + Phosphatidylglycerol dihexadec-9-enoyl <=> H+ + hexadecenoate + 1-Acyl-sn-glycero-3-phosphoglycerol hexadec-9-enoyl  (cytosol_0)
   Genes: kb|g.3210.peg.1393

288. 1-hexadec-7-enoyl-sn-glycerol 3-phosphate O-acyltransferase (n-C16:1) (rxn08087_c0), EC 2.3.1.51
   Hexadecenoyl-ACP + 1-hexadec-9-enoyl-sn-glycerol 3-phosphate => ACP + 1,2-dihexadec-9-enoyl-sn-glycerol 3-phosphate  (cytosol_0)
   Genes: kb|g.3210.peg.3178

289. diacylglycerol kinase (n-C16:1) (rxn08298_c0), EC 2.7.1.107
   ATP + 1,2-Diacyl-sn-glycerol dihexadec-9-enoyl <=> ADP + 1,2-dihexadec-9-enoyl-sn-glycerol 3-phosphate  (cytosol_0)
   Genes: kb|g.3210.peg.1707

290. CDP-diacylglycerol synthetase (n-C16:1) (rxn08310_c0), EC 2.7.7.41
   CTP + 1,2-dihexadec-9-enoyl-sn-glycerol 3-phosphate <=> PPi + CDP-1,2-dihexadec-9-enoylglycerol  (cytosol_0)
   Genes: kb|g.3210.peg.3857

291. CDP-Diacylglycerol pyrophostatase (n-C16:1) (rxn08203_c0), EC 3.6.1.26
   H2O + CDP-1,2-dihexadec-9-enoylglycerol => CMP + 1,2-dihexadec-9-enoyl-sn-glycerol 3-phosphate  (cytosol_0)
   Genes: kb|g.3210.peg.3912

292. Phosphatidylglycerol synthase (n-C16:1) (rxn09112_c0), EC 2.7.8.5
   Glycerol-3-phosphate + CDP-1,2-dihexadec-9-enoylglycerol <=> CMP + Phosphatidylglycerophosphate dihexadec-9-enoyl  (cytosol_0)
   Genes: (kb|g.3210.peg.598) or (kb|g.3210.peg.3591)

293. phosphatidylglycerol phosphate phosphatase (n-C16:1) (rxn09105_c0), EC 3.1.3.27
   H2O + Phosphatidylglycerophosphate dihexadec-9-enoyl => Phosphate + H+ + Phosphatidylglycerol dihexadec-9-enoyl  (cytosol_0)
   Genes: (kb|g.3210.peg.126) or (kb|g.3210.peg.1653)

294. Phosphatidylserine syntase (n-C16:1) (rxn09209_c0), EC 2.7.8.8
   L-Serine + CDP-1,2-dihexadec-9-enoylglycerol => CMP + H+ + phosphatidylserine dihexadec-9-enoyl  (cytosol_0)
   Genes: kb|g.3210.peg.4075

295. Phosphatidylserine decarboxylase (n-C16:1) (rxn09201_c0), EC 4.1.1.65
   2 H+ + phosphatidylserine dihexadec-9-enoyl <=> CO2 + phosphatidylethanolamine dihexadec-9enoyl  (cytosol_0)
   Genes: kb|g.3210.peg.989